AGORA2 Escherichia coli KTE146: Cholesterol metabolism
Organism: Escherichia coli KTE146
5 reactions and 5 genes.

1. Dimethylallyltranstransferase (DMATT), EC 2.5.1.1
   Dimethylallyl diphosphate + Isopentenyl diphosphate -> Geranyl diphosphate + Diphosphate  (cytosol)
   Genes: A311_RS19255 and unknown gene and A311_RS04175 and unknown gene

2. Geranyltranstransferase (GRTT), EC 2.5.1.10
   Geranyl diphosphate + Isopentenyl diphosphate -> Farnesyl diphosphate + Diphosphate  (cytosol)
   Genes: (A311_RS19255 and A311_RS04175 and unknown genes or A311_RS19255

3. Farnesyltranstransferase (FRTT), EC 2.5.1.29
   Farnesyl diphosphate + Isopentenyl diphosphate -> 2-trans,6-trans,10-trans-geranylgeranyl diphosphate(3-) + Diphosphate  (cytosol)
   Genes: A311_RS04175

4. Farnesyltranstransferase (Trans, Trans, Cis-Geranylgeranyl Diphosphate-Generating) (FT), EC 2.5.1.-
   Farnesyl diphosphate + Isopentenyl diphosphate -> Diphosphate + trans,trans,cis-Geranylgeranyl diphosphate  (cytosol)
   Genes: A311_RS20595

5. Squalene epoxidase (nad[c]) (SQLE)
   H+ + NADH + O2 + squalene -> (S)-2,3-epoxysqualene + H2O + NAD+  (cytosol)
   Genes: WP_001361705.1 or WP_000007277.1